Sulfur relay system - Rhodoferax sp. BAB1
KEGG pathway rhob04122
Organism: Rhodoferax sp. BAB1 (Prokaryotes > Bacteria > Betaproteobacteria > Rhodoferax)
Projected from a reference pathway through KEGG orthologs, so not all of it need apply to this organism.
Only part of this genome's gene assignments is listed here.
Class: Genetic Information Processing > Folding, sorting and degradation

Interactions and regulation (reference wiring, genes placed by orthology)
- Key: -> activation, -| inhibition, => induced expression, =| repressed expression, --- binding, -+- dissociation, ..> indirect effect, -/- lost interaction, ... state change.
- dsrH -> tusC
- tusD -> tusC

Genes
- mnmA (HTY51_17415): tRNA-uridine 2-sulfurtransferase [K00566; EC 2.8.1.13]
- thiS (HTY51_08105): sulfur carrier protein [K03154]
- moaE (HTY51_09045): molybdopterin synthase catalytic subunit [K03635; EC 2.8.1.12]
- moaC (HTY51_17015): cyclic pyranopterin monophosphate synthase [K03637; EC 4.6.1.17]
- moaA (HTY51_06135): GTP 3',8-cyclase [K03639; EC 4.1.99.22]
- mog (HTY51_10950): molybdopterin adenylyltransferase [K03831; EC 2.7.7.75]
- tusD (HTY51_04610): tRNA 2-thiouridine synthesizing protein D [K07235; EC 2.8.1.-]
- tusC (HTY51_04605): tRNA 2-thiouridine synthesizing protein C [K07236]
- dsrH (HTY51_04600): tRNA 2-thiouridine synthesizing protein B [K07237]
